The Consensus Genome-Scale Metabolic Model of Yeast (hongzhonglu/digital_cell_course), a genome-scale metabolic model of Saccharomyces cerevisiae S288C: subsystems with one or two reactions

Biotin metabolism
- H+ + L-alanine + pimeloyl-CoA -> 8-amino-7-oxononanoate + carbon dioxide + coenzyme A in the cytoplasm. 8-amino-7-oxononanoate synthase, no gene assigned. PMID 16269718. model.S(601,77) curated (PR #222)
- dethiobiotin + polysulphur <-> biotin + 2 H+ in the cytoplasm. biotin synthase (EC 2.8.1.6), encoded by BIO2 [YGR286C].

Fatty acid degradation
- 2 acetyl-CoA <-> acetoacetyl-CoA + coenzyme A in the cytoplasm. acetyl-CoA C-acetyltransferase (EC 2.3.1.9), encoded by ERG10 [YPL028W].
- 2 acetyl-CoA <-> acetoacetyl-CoA + coenzyme A in the mitochondrion. acetyl-CoA C-acetyltransferase (EC 2.3.1.9), encoded by ERG10 [YPL028W].

C5-branched dibasic acid metabolism
- cis-aconitate <-> trans-aconitate in the mitochondrion. spontaneous cis-aconitate(3-) to trans-aconitate, no gene assigned. PMID 11329290.
- cis-aconitate <-> trans-aconitate in the cytoplasm. spontaneous cis-aconitate(3-) to trans-aconitate, no gene assigned. PMID 11329290.

Propanoate metabolism
- dihydroxyacetone phosphate -> methylglyoxal + phosphate in the cytoplasm. methylglyoxal synthase, no gene assigned.

Superoxide metabolism
- 2 H+ + 2 superoxide -> hydrogen peroxide + oxygen in the mitochondrion. superoxide:superoxide oxidoreductase (EC 1.15.1.1), encoded by SOD2 [YHR008C]. added after new annotation (PR #142) | rxnDirection curated (PR #227)
- 2 H+ + 2 superoxide -> hydrogen peroxide + oxygen in the cytoplasm. superoxide:superoxide oxidoreductase (EC 1.15.1.1), encoded by SOD1 [YJR104C]. added after new annotation (PR #142) | rxnDirection curated (PR #227)

Transport [m, v]
- Zn(2+) [mitochondrion] <-> Zn(2+) [vacuole]. Zinc transporter YKE4, encoded by ZRC1 [YMR243C] or COT1 [YOR316C]. added after new annotation (PR #142)

Other
- NADP(+) + (S)-benzoin <-> H+ + NADPH + benzil in the cytoplasm. Benzil reductase ((S)-benzoin forming) IRC24 (EC 1.1.1.320) (Increased recombination centers protein 24), encoded by IRC24 [YIR036C]. added after new annotation (PR #142)

Threonylcarbamoyladenosine metabolism
- ATP + bicarbonate + L-threonine -> diphosphate + H2O + L-Threonylcarbamoyladenylate in the cytoplasm. ATP:L-threonyl,bicarbonate adenylyltransferase (EC 2.7.7.87), encoded by SUA5 [YGL169W]. added after new annotation (PR #142)

Taurine and hypotaurine metabolism
- H2O + cysteamine S-phosphate -> phosphate + cysteamine in the cytoplasm. alkaline phosphatase (EC 3.1.3.-), no gene assigned. added after the Biolog update (PR #149); rhea:37251;cysteamine S-phosphate_P Source
- oxygen + cysteamine -> H+ + hypotaurine in the cytoplasm. Cysteamine:oxygen oxidoreductase (EC 1.13.11.19), no gene assigned. added after the Biolog update (PR #149); rhea:14409;cysteamine S-phosphate_P Source